Cardiolipin Biosynthesis CL(i-15:0/i-16:0/19:0/19:0) (PW604213)

Organism: Bos taurus
Category: Metabolic
Propagated by homology from PW465433

Summary
Cardiolipin (CL) is an important component of the inner mitochondrial membrane where it constitutes about 20% of the total lipid composition. It is essential for the optimal function of numerous enzymes that are involved in mitochondrial energy metabolism (Wikipedia). Cardiolipin biosynthesis occurs mainly in the mitochondria, but there also exists an alternative synthesis route for CDP-diacylglycerol that takes place in the endoplasmic reticulum. This second route may supplement this pathway. All membrane-localized enzymes are coloured dark green in the image. First, dihydroxyacetone phosphate (or glycerone phosphate) from glycolysis is used by the cytosolic enzyme glycerol-3-phosphate dehydrogenase [NAD(+)] to synthesize sn-glycerol 3-phosphate. Second, the mitochondrial outer membrane enzyme glycerol-3-phosphate acyltransferase esterifies an acyl-group to the sn-1 position of sn-glycerol 3-phosphate to form 1-acyl-sn-glycerol 3-phosphate (lysophosphatidic acid or LPA). Third, the enzyme 1-acyl-sn-glycerol-3-phosphate acyltransferase converts LPA into phosphatidic acid (PA or 1,2-diacyl-sn-glycerol 3-phosphate) by esterifying an acyl-group to the sn-2 position of the glycerol backbone. PA is then transferred to the inner mitochondrial membrane to continue cardiolipin synthesis. Fourth, magnesium-dependent phosphatidate cytidylyltransferase catalyzes the conversion of PA into CDP-diacylglycerol. Fifth, CDP-diacylglycerol--glycerol-3-phosphate 3-phosphatidyltransferase synthesizes phosphatidylglycerophosphate (PGP). Sixth, phosphatidylglycerophosphatase and protein-tyrosine phosphatase dephosphorylates PGP to form phosphatidylglycerol (PG). Last, cardiolipin synthase catalyzes the synthesis of cardiolipin by transferring a phosphatidyl group from a second CDP-diacylglycerol to PG. It requires a divalent metal cation cofactor.

Reactions among these elements
1. Dihydroxyacetone phosphate + NADH => Glycerol 3-phosphate + NAD; catalysed by Glycerol-3-phosphate dehydrogenase [NAD(+)], cytoplasmic (GPD1)
2. Isopentadecanoyl-CoA + Glycerol 3-phosphate => Coenzyme A + LysoPA(i-15:0/0:0); catalysed by Glycerol-3-phosphate acyltransferase

Proteins
Glycerol-3-phosphate dehydrogenase [NAD(+)], cytoplasmic (GPD1, Q5EA88); Glycerol-3-phosphate dehydrogenase [NAD(+)], cytoplasmic (GPD1, Q2HJE6); Phosphatidate cytidylyltransferase 2 (CDS2, A0JNC1); CDP-diacylglycerol--glycerol-3-phosphate 3-phosphatidyltransferase, mitochondrial (PGS1, Q2KJ28); Glycerol-3-phosphate acyltransferase; 1-Acyl-sn-glycerol-3-phosphate acyltransferase epsilon; Phosphatidylglycerophosphatase and protein-tyrosine phosphatase 1; Cardiolipin synthase

Genes in the diagram
GPAM, AGPAT4, PTPMT1, CRLS1

Metabolites
CDP-DG(19:0/19:0); CDP-DG(i-15:0/i-16:0); Coenzyme A; Cytidine monophosphate; Cytidine triphosphate; Dihydroxyacetone phosphate; Glycerol 3-phosphate; Hydrogen Ion; Isohexadecanoyl-CoA; Isopentadecanoyl-CoA; LysoPA(i-15:0/0:0); NAD; NADH; PG(16:0/16:0); Phosphate; Pyrophosphate; Water